Cholesterol metabolism in Lachnospiraceae bacterium 3 1 46FAA
Subsystem of AGORA2 Lachnospiraceae bacterium 3 1 46FAA, a genome-scale metabolic model of Lachnospiraceae bacterium 3 1 46FAA, version 2.01. It holds 4 reactions and 3 genes.
Reactions are grouped by the subsystem they have in other AGORA2 strains.

reaction | equation | compartment | EC | gene rule | PMID
Dimethylallyltranstransferase | Dimethylallyl diphosphate + Isopentenyl diphosphate -> Geranyl diphosphate + Diphosphate | cytoplasm | 2.5.1.1 | unknown genes and HMPREF1025_RS00240 | -
Geranyltranstransferase | Geranyl diphosphate + Isopentenyl diphosphate -> Farnesyl diphosphate + Diphosphate | cytoplasm | 2.5.1.10 | unknown gene and HMPREF1025_RS00240 and unknown genes | -
Farnesyltranstransferase | Farnesyl diphosphate + Isopentenyl diphosphate -> 2-trans,6-trans,10-trans-geranylgeranyl diphosphate(3-) + Diphosphate | cytoplasm | 2.5.1.29 | HMPREF1025_RS10570 | -
Farnesyltranstransferase (Trans, Trans, Cis-Geranylgeranyl Diphosphate-Generating) | Farnesyl diphosphate + Isopentenyl diphosphate -> Diphosphate + trans,trans,cis-Geranylgeranyl diphosphate | cytoplasm | 2.5.1.- | HMPREF1025_RS14080 | -

Genes: HMPREF1025_RS00240, HMPREF1025_RS10570, HMPREF1025_RS14080